Organism: Homo sapiens

## Associated metabolites
PA(20:2(11Z,14Z)/PGJ2); PA(20:2(11Z,14Z)/TXB2); PA(20:3(5Z,11Z,14Z)-O(8,9)/10:0); PA(20:3(5Z,11Z,14Z)-O(8,9)/12:0); PA(20:3(5Z,11Z,14Z)-O(8,9)/13:0); PA(20:3(5Z,11Z,14Z)-O(8,9)/14:0); PA(20:3(5Z,11Z,14Z)-O(8,9)/14:1(9Z)); PA(20:3(5Z,11Z,14Z)-O(8,9)/15:0); PA(20:3(5Z,11Z,14Z)-O(8,9)/16:0); PA(20:3(5Z,11Z,14Z)-O(8,9)/16:1(9Z)); PA(20:3(5Z,11Z,14Z)-O(8,9)/17:0); PA(20:3(5Z,11Z,14Z)-O(8,9)/18:0); PA(20:3(5Z,11Z,14Z)-O(8,9)/18:1(11Z)); PA(20:3(5Z,11Z,14Z)-O(8,9)/18:1(9Z)); PA(20:3(5Z,11Z,14Z)-O(8,9)/18:2(9Z,11Z)); PA(20:3(5Z,11Z,14Z)-O(8,9)/18:2(9Z,12Z)); PA(20:3(5Z,11Z,14Z)-O(8,9)/18:3(6Z,9Z,12Z)); PA(20:3(5Z,11Z,14Z)-O(8,9)/18:3(9Z,12Z,15Z)); PA(20:3(5Z,11Z,14Z)-O(8,9)/18:4(6Z,9Z,12Z,15Z)); PA(20:3(5Z,11Z,14Z)-O(8,9)/19:0); PA(20:3(5Z,11Z,14Z)-O(8,9)/19:2(10Z,13Z)); PA(20:3(5Z,11Z,14Z)-O(8,9)/20:0); PA(20:3(5Z,11Z,14Z)-O(8,9)/20:1(11Z)); PA(20:3(5Z,11Z,14Z)-O(8,9)/20:2(11Z,14Z)); PA(20:3(5Z,11Z,14Z)-O(8,9)/20:3(5Z,8Z,11Z)); PA(20:3(5Z,11Z,14Z)-O(8,9)/20:3(8Z,11Z,14Z)); PA(20:3(5Z,11Z,14Z)-O(8,9)/20:4(5Z,8Z,11Z,14Z)); PA(20:3(5Z,11Z,14Z)-O(8,9)/20:4(8Z,11Z,14Z,17Z)); PA(20:3(5Z,11Z,14Z)-O(8,9)/20:5(5Z,8Z,11Z,14Z,17Z)); PA(20:3(5Z,11Z,14Z)-O(8,9)/21:0); PA(20:3(5Z,11Z,14Z)-O(8,9)/22:0); PA(20:3(5Z,11Z,14Z)-O(8,9)/22:1(13Z)); PA(20:3(5Z,11Z,14Z)-O(8,9)/22:2(13Z,16Z)); PA(20:3(5Z,11Z,14Z)-O(8,9)/22:4(7Z,10Z,13Z,16Z)); PA(20:3(5Z,11Z,14Z)-O(8,9)/22:5(4Z,7Z,10Z,13Z,16Z)); PA(20:3(5Z,11Z,14Z)-O(8,9)/22:5(7Z,10Z,13Z,16Z,19Z)); PA(20:3(5Z,11Z,14Z)-O(8,9)/22:6(4Z,7Z,10Z,13Z,16Z,19Z)); PA(20:3(5Z,11Z,14Z)-O(8,9)/24:0); PA(20:3(5Z,11Z,14Z)-O(8,9)/24:1(15Z)); PA(20:3(5Z,11Z,14Z)-O(8,9)/2:0); PA(20:3(5Z,11Z,14Z)-O(8,9)/8:0); PA(20:3(5Z,11Z,14Z)-O(8,9)/a-13:0); PA(20:3(5Z,11Z,14Z)-O(8,9)/a-15:0); PA(20:3(5Z,11Z,14Z)-O(8,9)/a-17:0); PA(20:3(5Z,11Z,14Z)-O(8,9)/a-21:0); PA(20:3(5Z,11Z,14Z)-O(8,9)/a-25:0); PA(20:3(5Z,11Z,14Z)-O(8,9)/i-12:0); PA(20:3(5Z,11Z,14Z)-O(8,9)/i-13:0); PA(20:3(5Z,11Z,14Z)-O(8,9)/i-14:0); PA(20:3(5Z,11Z,14Z)-O(8,9)/i-15:0); PA(20:3(5Z,11Z,14Z)-O(8,9)/i-16:0); PA(20:3(5Z,11Z,14Z)-O(8,9)/i-17:0); PA(20:3(5Z,11Z,14Z)-O(8,9)/i-18:0); PA(20:3(5Z,11Z,14Z)-O(8,9)/i-19:0); PA(20:3(5Z,11Z,14Z)-O(8,9)/i-20:0); PA(20:3(5Z,11Z,14Z)-O(8,9)/i-21:0); PA(20:3(5Z,11Z,14Z)-O(8,9)/i-22:0); PA(20:3(5Z,11Z,14Z)-O(8,9)/i-24:0); PA(20:3(5Z,11Z,14Z)-O(8,9)/P-16:0); PA(20:3(5Z,8Z,11Z)-O(14R,15S)/10:0); PA(20:3(5Z,8Z,11Z)-O(14R,15S)/12:0); PA(20:3(5Z,8Z,11Z)-O(14R,15S)/13:0); PA(20:3(5Z,8Z,11Z)-O(14R,15S)/14:0); PA(20:3(5Z,8Z,11Z)-O(14R,15S)/14:1(9Z)); PA(20:3(5Z,8Z,11Z)-O(14R,15S)/15:0); PA(20:3(5Z,8Z,11Z)-O(14R,15S)/16:0); PA(20:3(5Z,8Z,11Z)-O(14R,15S)/16:1(9Z)); PA(20:3(5Z,8Z,11Z)-O(14R,15S)/17:0); PA(20:3(5Z,8Z,11Z)-O(14R,15S)/18:0); PA(20:3(5Z,8Z,11Z)-O(14R,15S)/18:1(11Z)); PA(20:3(5Z,8Z,11Z)-O(14R,15S)/18:1(9Z)); PA(20:3(5Z,8Z,11Z)-O(14R,15S)/18:2(9Z,11Z)); PA(20:3(5Z,8Z,11Z)-O(14R,15S)/18:2(9Z,12Z)); PA(20:3(5Z,8Z,11Z)-O(14R,15S)/18:3(6Z,9Z,12Z)); PA(20:3(5Z,8Z,11Z)-O(14R,15S)/18:3(9Z,12Z,15Z)); PA(20:3(5Z,8Z,11Z)-O(14R,15S)/18:4(6Z,9Z,12Z,15Z)); PA(20:3(5Z,8Z,11Z)-O(14R,15S)/19:0); PA(20:3(5Z,8Z,11Z)-O(14R,15S)/19:2(10Z,13Z)); PA(20:3(5Z,8Z,11Z)-O(14R,15S)/20:0); PA(20:3(5Z,8Z,11Z)-O(14R,15S)/20:1(11Z)); PA(20:3(5Z,8Z,11Z)-O(14R,15S)/20:2(11Z,14Z)); PA(20:3(5Z,8Z,11Z)-O(14R,15S)/20:3(5Z,8Z,11Z)); PA(20:3(5Z,8Z,11Z)-O(14R,15S)/20:3(8Z,11Z,14Z)); PA(20:3(5Z,8Z,11Z)-O(14R,15S)/20:4(5Z,8Z,11Z,14Z)); PA(20:3(5Z,8Z,11Z)-O(14R,15S)/20:4(8Z,11Z,14Z,17Z)); PA(20:3(5Z,8Z,11Z)-O(14R,15S)/20:5(5Z,8Z,11Z,14Z,17Z)); PA(20:3(5Z,8Z,11Z)-O(14R,15S)/21:0); PA(20:3(5Z,8Z,11Z)-O(14R,15S)/22:0); PA(20:3(5Z,8Z,11Z)-O(14R,15S)/22:1(13Z)); PA(20:3(5Z,8Z,11Z)-O(14R,15S)/22:2(13Z,16Z)); PA(20:3(5Z,8Z,11Z)-O(14R,15S)/22:4(7Z,10Z,13Z,16Z)); PA(20:3(5Z,8Z,11Z)-O(14R,15S)/22:5(4Z,7Z,10Z,13Z,16Z)); PA(20:3(5Z,8Z,11Z)-O(14R,15S)/22:5(7Z,10Z,13Z,16Z,19Z)); PA(20:3(5Z,8Z,11Z)-O(14R,15S)/22:6(4Z,7Z,10Z,13Z,16Z,19Z)); PA(20:3(5Z,8Z,11Z)-O(14R,15S)/24:0); PA(20:3(5Z,8Z,11Z)-O(14R,15S)/24:1(15Z)); PA(20:3(5Z,8Z,11Z)-O(14R,15S)/2:0); PA(20:3(5Z,8Z,11Z)-O(14R,15S)/8:0); PA(20:3(5Z,8Z,11Z)-O(14R,15S)/a-13:0); PA(20:3(5Z,8Z,11Z)-O(14R,15S)/a-15:0); PA(20:3(5Z,8Z,11Z)-O(14R,15S)/a-17:0); PA(20:3(5Z,8Z,11Z)-O(14R,15S)/a-21:0); PA(20:3(5Z,8Z,11Z)-O(14R,15S)/a-25:0); PA(20:3(5Z,8Z,11Z)-O(14R,15S)/i-12:0); PA(20:3(5Z,8Z,11Z)-O(14R,15S)/i-13:0); PA(20:3(5Z,8Z,11Z)-O(14R,15S)/i-14:0); PA(20:3(5Z,8Z,11Z)-O(14R,15S)/i-15:0); PA(20:3(5Z,8Z,11Z)-O(14R,15S)/i-16:0); PA(20:3(5Z,8Z,11Z)-O(14R,15S)/i-17:0); PA(20:3(5Z,8Z,11Z)-O(14R,15S)/i-18:0); PA(20:3(5Z,8Z,11Z)-O(14R,15S)/i-19:0); PA(20:3(5Z,8Z,11Z)-O(14R,15S)/i-20:0); PA(20:3(5Z,8Z,11Z)-O(14R,15S)/i-21:0); PA(20:3(5Z,8Z,11Z)-O(14R,15S)/i-22:0); PA(20:3(5Z,8Z,11Z)-O(14R,15S)/i-24:0); PA(20:3(5Z,8Z,11Z)-O(14R,15S)/P-16:0); PA(20:3(5Z,8Z,11Z)/14:0); PA(20:3(5Z,8Z,11Z)/14:1(9Z)); PA(20:3(5Z,8Z,11Z)/15:0); PA(20:3(5Z,8Z,11Z)/16:0); PA(20:3(5Z,8Z,11Z)/16:1(9Z)); PA(20:3(5Z,8Z,11Z)/18:0); PA(20:3(5Z,8Z,11Z)/18:1(11Z)); PA(20:3(5Z,8Z,11Z)/18:1(12Z)-2OH(9,10)); PA(20:3(5Z,8Z,11Z)/18:1(12Z)-O(9S,10R)); PA(20:3(5Z,8Z,11Z)/18:1(9Z)); PA(20:3(5Z,8Z,11Z)/18:1(9Z)-O(12,13)); PA(20:3(5Z,8Z,11Z)/18:2(10E,12Z)+=O(9)); PA(20:3(5Z,8Z,11Z)/18:2(9Z,11E)+=O(13)); PA(20:3(5Z,8Z,11Z)/18:2(9Z,12Z)); PA(20:3(5Z,8Z,11Z)/18:3(10,12,15)-OH(9)); PA(20:3(5Z,8Z,11Z)/18:3(6Z,9Z,12Z)); PA(20:3(5Z,8Z,11Z)/18:3(9,11,15)-OH(13)); PA(20:3(5Z,8Z,11Z)/18:3(9Z,12Z,15Z)); PA(20:3(5Z,8Z,11Z)/18:4(6Z,9Z,12Z,15Z)); PA(20:3(5Z,8Z,11Z)/20:0); PA(20:3(5Z,8Z,11Z)/20:1(11Z)); PA(20:3(5Z,8Z,11Z)/20:2(11Z,14Z)); PA(20:3(5Z,8Z,11Z)/20:3(5Z,11Z,14Z)-O(8,9)); PA(20:3(5Z,8Z,11Z)/20:3(5Z,8Z,11Z)); PA(20:3(5Z,8Z,11Z)/20:3(5Z,8Z,11Z)-O(14R,15S)); PA(20:3(5Z,8Z,11Z)/20:3(5Z,8Z,14Z)-O(11S,12R)); PA(20:3(5Z,8Z,11Z)/20:3(6,8,11)-OH(5)); PA(20:3(5Z,8Z,11Z)/20:3(8Z,11Z,14Z)); PA(20:3(5Z,8Z,11Z)/20:3(8Z,11Z,14Z)-2OH(5,6)); PA(20:3(5Z,8Z,11Z)/20:3(8Z,11Z,14Z)-O(5,6)); PA(20:3(5Z,8Z,11Z)/20:4(5E,8Z,12Z,14Z)-OH(11R)); PA(20:3(5Z,8Z,11Z)/20:4(5Z,7E,11Z,14Z)-OH(9)); PA(20:3(5Z,8Z,11Z)/20:4(5Z,8Z,10E,14Z)-OH(12S)); PA(20:3(5Z,8Z,11Z)/20:4(5Z,8Z,11Z,13E)+=O(15)); PA(20:3(5Z,8Z,11Z)/20:4(5Z,8Z,11Z,13E)-OH(15S)); PA(20:3(5Z,8Z,11Z)/20:4(5Z,8Z,11Z,14Z)); PA(20:3(5Z,8Z,11Z)/20:4(5Z,8Z,11Z,14Z)-OH(16R)); PA(20:3(5Z,8Z,11Z)/20:4(5Z,8Z,11Z,14Z)-OH(17)); PA(20:3(5Z,8Z,11Z)/20:4(5Z,8Z,11Z,14Z)-OH(18R)); PA(20:3(5Z,8Z,11Z)/20:4(5Z,8Z,11Z,14Z)-OH(19S)); PA(20:3(5Z,8Z,11Z)/20:4(5Z,8Z,11Z,14Z)-OH(20)); PA(20:3(5Z,8Z,11Z)/20:4(6E,8Z,11Z,13E)-2OH(5S,15S)); PA(20:3(5Z,8Z,11Z)/20:4(6E,8Z,11Z,14Z)+=O(5)); PA(20:3(5Z,8Z,11Z)/20:4(6E,8Z,11Z,14Z)-OH(5S)); PA(20:3(5Z,8Z,11Z)/20:4(6Z,8E,10E,14Z)-2OH(5S,12R)); PA(20:3(5Z,8Z,11Z)/20:4(7E,9E,11Z,13E)-3OH(5S,6R,15S)); PA(20:3(5Z,8Z,11Z)/20:4(8Z,11Z,14Z,17Z)); PA(20:3(5Z,8Z,11Z)/20:4(8Z,11Z,14Z,17Z)-2OH(5S,6R)); PA(20:3(5Z,8Z,11Z)/20:5(5Z,8Z,10E,14Z,17Z)-OH(12)); PA(20:3(5Z,8Z,11Z)/20:5(5Z,8Z,11Z,14Z,16E)-OH(18)); PA(20:3(5Z,8Z,11Z)/20:5(5Z,8Z,11Z,14Z,16E)-OH(18R)); PA(20:3(5Z,8Z,11Z)/20:5(5Z,8Z,11Z,14Z,17Z)); PA(20:3(5Z,8Z,11Z)/20:5(6E,8Z,11Z,14Z,17Z)-OH(5)); PA(20:3(5Z,8Z,11Z)/20:5(7Z,9Z,11E,13E,17Z)-3OH(5,6,15)); PA(20:3(5Z,8Z,11Z)/22:0); PA(20:3(5Z,8Z,11Z)/22:1(13Z)); PA(20:3(5Z,8Z,11Z)/22:2(13Z,16Z)); PA(20:3(5Z,8Z,11Z)/22:4(7Z,10Z,13Z,16Z)); PA(20:3(5Z,8Z,11Z)/22:5(4Z,7Z,10Z,13Z,16Z)); PA(20:3(5Z,8Z,11Z)/22:5(4Z,7Z,10Z,13Z,19Z)-O(16,17)); PA(20:3(5Z,8Z,11Z)/22:5(7Z,10Z,13Z,16Z,19Z)); PA(20:3(5Z,8Z,11Z)/22:6(4Z,7Z,10Z,12E,16Z,19Z)-OH(14)); PA(20:3(5Z,8Z,11Z)/22:6(4Z,7Z,10Z,13E,15E,19Z)-OH(17)); PA(20:3(5Z,8Z,11Z)/22:6(4Z,7Z,10Z,13Z,16Z,19Z)); PA(20:3(5Z,8Z,11Z)/22:6(4Z,7Z,11E,13Z,15E,19Z)-2OH(10S,17)); PA(20:3(5Z,8Z,11Z)/22:6(4Z,8Z,10Z,13Z,16Z,19Z)-OH(7)); PA(20:3(5Z,8Z,11Z)/22:6(5Z,7Z,10Z,13Z,16Z,19Z)-OH(4)); PA(20:3(5Z,8Z,11Z)/22:6(5Z,8E,10Z,13Z,15E,19Z)-2OH(7S, 17S)); PA(20:3(5Z,8Z,11Z)/24:0); PA(20:3(5Z,8Z,11Z)/24:1(15Z)); PA(20:3(5Z,8Z,11Z)/5-iso PGF2VI); PA(20:3(5Z,8Z,11Z)/6 keto-PGF1alpha); PA(20:3(5Z,8Z,11Z)/LTE4); PA(20:3(5Z,8Z,11Z)/PGD1); PA(20:3(5Z,8Z,11Z)/PGD2); PA(20:3(5Z,8Z,11Z)/PGE1); PA(20:3(5Z,8Z,11Z)/PGE2); PA(20:3(5Z,8Z,11Z)/PGF1alpha); PA(20:3(5Z,8Z,11Z)/PGF2alpha); PA(20:3(5Z,8Z,11Z)/PGJ2); PA(20:3(5Z,8Z,11Z)/TXB2); PA(20:3(5Z,8Z,14Z)-O(11S,12R)/10:0); PA(20:3(5Z,8Z,14Z)-O(11S,12R)/12:0); PA(20:3(5Z,8Z,14Z)-O(11S,12R)/13:0); PA(20:3(5Z,8Z,14Z)-O(11S,12R)/14:0); PA(20:3(5Z,8Z,14Z)-O(11S,12R)/14:1(9Z)); PA(20:3(5Z,8Z,14Z)-O(11S,12R)/15:0); PA(20:3(5Z,8Z,14Z)-O(11S,12R)/16:0); PA(20:3(5Z,8Z,14Z)-O(11S,12R)/16:1(9Z)); PA(20:3(5Z,8Z,14Z)-O(11S,12R)/17:0); PA(20:3(5Z,8Z,14Z)-O(11S,12R)/18:0); PA(20:3(5Z,8Z,14Z)-O(11S,12R)/18:1(11Z)); PA(20:3(5Z,8Z,14Z)-O(11S,12R)/18:1(9Z)); PA(20:3(5Z,8Z,14Z)-O(11S,12R)/18:2(9Z,11Z)); PA(20:3(5Z,8Z,14Z)-O(11S,12R)/18:2(9Z,12Z)); PA(20:3(5Z,8Z,14Z)-O(11S,12R)/18:3(6Z,9Z,12Z)); PA(20:3(5Z,8Z,14Z)-O(11S,12R)/18:3(9Z,12Z,15Z)); PA(20:3(5Z,8Z,14Z)-O(11S,12R)/18:4(6Z,9Z,12Z,15Z)); PA(20:3(5Z,8Z,14Z)-O(11S,12R)/19:0); PA(20:3(5Z,8Z,14Z)-O(11S,12R)/19:2(10Z,13Z)); PA(20:3(5Z,8Z,14Z)-O(11S,12R)/20:0); PA(20:3(5Z,8Z,14Z)-O(11S,12R)/20:1(11Z)); PA(20:3(5Z,8Z,14Z)-O(11S,12R)/20:2(11Z,14Z)); PA(20:3(5Z,8Z,14Z)-O(11S,12R)/20:3(5Z,8Z,11Z)); PA(20:3(5Z,8Z,14Z)-O(11S,12R)/20:3(8Z,11Z,14Z)); PA(20:3(5Z,8Z,14Z)-O(11S,12R)/20:4(5Z,8Z,11Z,14Z)); PA(20:3(5Z,8Z,14Z)-O(11S,12R)/20:4(8Z,11Z,14Z,17Z)); PA(20:3(5Z,8Z,14Z)-O(11S,12R)/20:5(5Z,8Z,11Z,14Z,17Z)); PA(20:3(5Z,8Z,14Z)-O(11S,12R)/21:0); PA(20:3(5Z,8Z,14Z)-O(11S,12R)/22:0); PA(20:3(5Z,8Z,14Z)-O(11S,12R)/22:1(13Z)); PA(20:3(5Z,8Z,14Z)-O(11S,12R)/22:2(13Z,16Z)); PA(20:3(5Z,8Z,14Z)-O(11S,12R)/22:4(7Z,10Z,13Z,16Z)); PA(20:3(5Z,8Z,14Z)-O(11S,12R)/22:5(4Z,7Z,10Z,13Z,16Z)); PA(20:3(5Z,8Z,14Z)-O(11S,12R)/22:5(7Z,10Z,13Z,16Z,19Z)); PA(20:3(5Z,8Z,14Z)-O(11S,12R)/22:6(4Z,7Z,10Z,13Z,16Z,19Z)); PA(20:3(5Z,8Z,14Z)-O(11S,12R)/24:0); PA(20:3(5Z,8Z,14Z)-O(11S,12R)/24:1(15Z)); PA(20:3(5Z,8Z,14Z)-O(11S,12R)/2:0); PA(20:3(5Z,8Z,14Z)-O(11S,12R)/8:0); PA(20:3(5Z,8Z,14Z)-O(11S,12R)/a-13:0); PA(20:3(5Z,8Z,14Z)-O(11S,12R)/a-15:0); PA(20:3(5Z,8Z,14Z)-O(11S,12R)/a-17:0); PA(20:3(5Z,8Z,14Z)-O(11S,12R)/a-21:0); PA(20:3(5Z,8Z,14Z)-O(11S,12R)/a-25:0); PA(20:3(5Z,8Z,14Z)-O(11S,12R)/i-12:0); PA(20:3(5Z,8Z,14Z)-O(11S,12R)/i-13:0); PA(20:3(5Z,8Z,14Z)-O(11S,12R)/i-14:0); PA(20:3(5Z,8Z,14Z)-O(11S,12R)/i-15:0); PA(20:3(5Z,8Z,14Z)-O(11S,12R)/i-16:0); PA(20:3(5Z,8Z,14Z)-O(11S,12R)/i-17:0); PA(20:3(5Z,8Z,14Z)-O(11S,12R)/i-18:0); PA(20:3(5Z,8Z,14Z)-O(11S,12R)/i-19:0); PA(20:3(5Z,8Z,14Z)-O(11S,12R)/i-20:0); PA(20:3(5Z,8Z,14Z)-O(11S,12R)/i-21:0); PA(20:3(5Z,8Z,14Z)-O(11S,12R)/i-22:0); PA(20:3(5Z,8Z,14Z)-O(11S,12R)/i-24:0); PA(20:3(5Z,8Z,14Z)-O(11S,12R)/P-16:0); PA(20:3(6,8,11)-OH(5)/10:0); PA(20:3(6,8,11)-OH(5)/12:0); PA(20:3(6,8,11)-OH(5)/13:0); PA(20:3(6,8,11)-OH(5)/14:0); PA(20:3(6,8,11)-OH(5)/14:1(9Z)); PA(20:3(6,8,11)-OH(5)/15:0); PA(20:3(6,8,11)-OH(5)/16:0); PA(20:3(6,8,11)-OH(5)/16:1(9Z)); PA(20:3(6,8,11)-OH(5)/17:0); PA(20:3(6,8,11)-OH(5)/18:0); PA(20:3(6,8,11)-OH(5)/18:1(11Z)); PA(20:3(6,8,11)-OH(5)/18:1(9Z)); PA(20:3(6,8,11)-OH(5)/18:2(9Z,11Z)); PA(20:3(6,8,11)-OH(5)/18:2(9Z,12Z)); PA(20:3(6,8,11)-OH(5)/18:3(6Z,9Z,12Z)); PA(20:3(6,8,11)-OH(5)/18:3(9Z,12Z,15Z)); PA(20:3(6,8,11)-OH(5)/18:4(6Z,9Z,12Z,15Z)); PA(20:3(6,8,11)-OH(5)/19:0); PA(20:3(6,8,11)-OH(5)/19:2(10Z,13Z)); PA(20:3(6,8,11)-OH(5)/20:0); PA(20:3(6,8,11)-OH(5)/20:1(11Z)); PA(20:3(6,8,11)-OH(5)/20:2(11Z,14Z)); PA(20:3(6,8,11)-OH(5)/20:3(5Z,8Z,11Z)); PA(20:3(6,8,11)-OH(5)/20:3(8Z,11Z,14Z)); PA(20:3(6,8,11)-OH(5)/20:4(5Z,8Z,11Z,14Z)); PA(20:3(6,8,11)-OH(5)/20:4(8Z,11Z,14Z,17Z)); PA(20:3(6,8,11)-OH(5)/20:5(5Z,8Z,11Z,14Z,17Z)); PA(20:3(6,8,11)-OH(5)/21:0); PA(20:3(6,8,11)-OH(5)/22:0); PA(20:3(6,8,11)-OH(5)/22:1(13Z)); PA(20:3(6,8,11)-OH(5)/22:2(13Z,16Z)); PA(20:3(6,8,11)-OH(5)/22:4(7Z,10Z,13Z,16Z)); PA(20:3(6,8,11)-OH(5)/22:5(4Z,7Z,10Z,13Z,16Z)); PA(20:3(6,8,11)-OH(5)/22:5(7Z,10Z,13Z,16Z,19Z)); PA(20:3(6,8,11)-OH(5)/22:6(4Z,7Z,10Z,13Z,16Z,19Z)); PA(20:3(6,8,11)-OH(5)/24:0); PA(20:3(6,8,11)-OH(5)/24:1(15Z)); PA(20:3(6,8,11)-OH(5)/2:0); PA(20:3(6,8,11)-OH(5)/8:0); PA(20:3(6,8,11)-OH(5)/a-13:0); PA(20:3(6,8,11)-OH(5)/a-15:0); PA(20:3(6,8,11)-OH(5)/a-17:0); PA(20:3(6,8,11)-OH(5)/a-21:0); PA(20:3(6,8,11)-OH(5)/a-25:0); PA(20:3(6,8,11)-OH(5)/i-12:0); PA(20:3(6,8,11)-OH(5)/i-13:0); PA(20:3(6,8,11)-OH(5)/i-14:0); PA(20:3(6,8,11)-OH(5)/i-15:0); PA(20:3(6,8,11)-OH(5)/i-16:0); PA(20:3(6,8,11)-OH(5)/i-17:0); PA(20:3(6,8,11)-OH(5)/i-18:0); PA(20:3(6,8,11)-OH(5)/i-19:0); PA(20:3(6,8,11)-OH(5)/i-20:0); PA(20:3(6,8,11)-OH(5)/i-21:0); PA(20:3(6,8,11)-OH(5)/i-22:0); PA(20:3(6,8,11)-OH(5)/i-24:0); PA(20:3(6,8,11)-OH(5)/P-16:0); PA(20:3(8Z,11Z,14Z)-2OH(5,6)/10:0); PA(20:3(8Z,11Z,14Z)-2OH(5,6)/12:0); PA(20:3(8Z,11Z,14Z)-2OH(5,6)/13:0); PA(20:3(8Z,11Z,14Z)-2OH(5,6)/14:0); PA(20:3(8Z,11Z,14Z)-2OH(5,6)/14:1(9Z)); PA(20:3(8Z,11Z,14Z)-2OH(5,6)/15:0); PA(20:3(8Z,11Z,14Z)-2OH(5,6)/16:0); PA(20:3(8Z,11Z,14Z)-2OH(5,6)/16:1(9Z)); PA(20:3(8Z,11Z,14Z)-2OH(5,6)/17:0); PA(20:3(8Z,11Z,14Z)-2OH(5,6)/18:0); PA(20:3(8Z,11Z,14Z)-2OH(5,6)/18:1(11Z)); PA(20:3(8Z,11Z,14Z)-2OH(5,6)/18:1(9Z)); PA(20:3(8Z,11Z,14Z)-2OH(5,6)/18:2(9Z,11Z)); PA(20:3(8Z,11Z,14Z)-2OH(5,6)/18:2(9Z,12Z)); PA(20:3(8Z,11Z,14Z)-2OH(5,6)/18:3(6Z,9Z,12Z)); PA(20:3(8Z,11Z,14Z)-2OH(5,6)/18:3(9Z,12Z,15Z)); PA(20:3(8Z,11Z,14Z)-2OH(5,6)/18:4(6Z,9Z,12Z,15Z)); PA(20:3(8Z,11Z,14Z)-2OH(5,6)/19:0); PA(20:3(8Z,11Z,14Z)-2OH(5,6)/19:2(10Z,13Z)); PA(20:3(8Z,11Z,14Z)-2OH(5,6)/20:0); PA(20:3(8Z,11Z,14Z)-2OH(5,6)/20:1(11Z)); PA(20:3(8Z,11Z,14Z)-2OH(5,6)/20:2(11Z,14Z)); PA(20:3(8Z,11Z,14Z)-2OH(5,6)/20:3(5Z,8Z,11Z)); PA(20:3(8Z,11Z,14Z)-2OH(5,6)/20:3(8Z,11Z,14Z)); PA(20:3(8Z,11Z,14Z)-2OH(5,6)/20:4(5Z,8Z,11Z,14Z)); PA(20:3(8Z,11Z,14Z)-2OH(5,6)/20:4(8Z,11Z,14Z,17Z)); PA(20:3(8Z,11Z,14Z)-2OH(5,6)/20:5(5Z,8Z,11Z,14Z,17Z)); PA(20:3(8Z,11Z,14Z)-2OH(5,6)/21:0); PA(20:3(8Z,11Z,14Z)-2OH(5,6)/22:0); PA(20:3(8Z,11Z,14Z)-2OH(5,6)/22:1(13Z)); PA(20:3(8Z,11Z,14Z)-2OH(5,6)/22:2(13Z,16Z)); PA(20:3(8Z,11Z,14Z)-2OH(5,6)/22:4(7Z,10Z,13Z,16Z)); PA(20:3(8Z,11Z,14Z)-2OH(5,6)/22:5(4Z,7Z,10Z,13Z,16Z)); PA(20:3(8Z,11Z,14Z)-2OH(5,6)/22:5(7Z,10Z,13Z,16Z,19Z)); PA(20:3(8Z,11Z,14Z)-2OH(5,6)/22:6(4Z,7Z,10Z,13Z,16Z,19Z)); PA(20:3(8Z,11Z,14Z)-2OH(5,6)/24:0); PA(20:3(8Z,11Z,14Z)-2OH(5,6)/24:1(15Z)); PA(20:3(8Z,11Z,14Z)-2OH(5,6)/2:0); PA(20:3(8Z,11Z,14Z)-2OH(5,6)/8:0); PA(20:3(8Z,11Z,14Z)-2OH(5,6)/a-13:0); PA(20:3(8Z,11Z,14Z)-2OH(5,6)/a-15:0); PA(20:3(8Z,11Z,14Z)-2OH(5,6)/a-17:0); PA(20:3(8Z,11Z,14Z)-2OH(5,6)/a-21:0); PA(20:3(8Z,11Z,14Z)-2OH(5,6)/a-25:0); PA(20:3(8Z,11Z,14Z)-2OH(5,6)/i-12:0); PA(20:3(8Z,11Z,14Z)-2OH(5,6)/i-13:0); PA(20:3(8Z,11Z,14Z)-2OH(5,6)/i-14:0); PA(20:3(8Z,11Z,14Z)-2OH(5,6)/i-15:0); PA(20:3(8Z,11Z,14Z)-2OH(5,6)/i-16:0); PA(20:3(8Z,11Z,14Z)-2OH(5,6)/i-17:0); PA(20:3(8Z,11Z,14Z)-2OH(5,6)/i-18:0); PA(20:3(8Z,11Z,14Z)-2OH(5,6)/i-19:0); PA(20:3(8Z,11Z,14Z)-2OH(5,6)/i-20:0); PA(20:3(8Z,11Z,14Z)-2OH(5,6)/i-21:0); PA(20:3(8Z,11Z,14Z)-2OH(5,6)/i-22:0); PA(20:3(8Z,11Z,14Z)-2OH(5,6)/i-24:0); PA(20:3(8Z,11Z,14Z)-2OH(5,6)/P-16:0); PA(20:3(8Z,11Z,14Z)-O(5,6)/10:0); PA(20:3(8Z,11Z,14Z)-O(5,6)/12:0); PA(20:3(8Z,11Z,14Z)-O(5,6)/13:0); PA(20:3(8Z,11Z,14Z)-O(5,6)/14:0); PA(20:3(8Z,11Z,14Z)-O(5,6)/14:1(9Z)); PA(20:3(8Z,11Z,14Z)-O(5,6)/15:0); PA(20:3(8Z,11Z,14Z)-O(5,6)/16:0); PA(20:3(8Z,11Z,14Z)-O(5,6)/16:1(9Z)); PA(20:3(8Z,11Z,14Z)-O(5,6)/17:0); PA(20:3(8Z,11Z,14Z)-O(5,6)/18:0); PA(20:3(8Z,11Z,14Z)-O(5,6)/18:1(11Z)); PA(20:3(8Z,11Z,14Z)-O(5,6)/18:1(9Z)); PA(20:3(8Z,11Z,14Z)-O(5,6)/18:2(9Z,11Z)); PA(20:3(8Z,11Z,14Z)-O(5,6)/18:2(9Z,12Z)); PA(20:3(8Z,11Z,14Z)-O(5,6)/18:3(6Z,9Z,12Z)); PA(20:3(8Z,11Z,14Z)-O(5,6)/18:3(9Z,12Z,15Z)); PA(20:3(8Z,11Z,14Z)-O(5,6)/18:4(6Z,9Z,12Z,15Z)); PA(20:3(8Z,11Z,14Z)-O(5,6)/19:0); PA(20:3(8Z,11Z,14Z)-O(5,6)/19:2(10Z,13Z)); PA(20:3(8Z,11Z,14Z)-O(5,6)/20:0); PA(20:3(8Z,11Z,14Z)-O(5,6)/20:1(11Z)); PA(20:3(8Z,11Z,14Z)-O(5,6)/20:2(11Z,14Z)); PA(20:3(8Z,11Z,14Z)-O(5,6)/20:3(5Z,8Z,11Z)); PA(20:3(8Z,11Z,14Z)-O(5,6)/20:3(8Z,11Z,14Z)); PA(20:3(8Z,11Z,14Z)-O(5,6)/20:4(5Z,8Z,11Z,14Z)); PA(20:3(8Z,11Z,14Z)-O(5,6)/20:4(8Z,11Z,14Z,17Z)); PA(20:3(8Z,11Z,14Z)-O(5,6)/20:5(5Z,8Z,11Z,14Z,17Z)); PA(20:3(8Z,11Z,14Z)-O(5,6)/21:0); PA(20:3(8Z,11Z,14Z)-O(5,6)/22:0); PA(20:3(8Z,11Z,14Z)-O(5,6)/22:1(13Z)); PA(20:3(8Z,11Z,14Z)-O(5,6)/22:2(13Z,16Z)); PA(20:3(8Z,11Z,14Z)-O(5,6)/22:4(7Z,10Z,13Z,16Z)); PA(20:3(8Z,11Z,14Z)-O(5,6)/22:5(4Z,7Z,10Z,13Z,16Z)); PA(20:3(8Z,11Z,14Z)-O(5,6)/22:5(7Z,10Z,13Z,16Z,19Z)); PA(20:3(8Z,11Z,14Z)-O(5,6)/22:6(4Z,7Z,10Z,13Z,16Z,19Z)); PA(20:3(8Z,11Z,14Z)-O(5,6)/24:0); PA(20:3(8Z,11Z,14Z)-O(5,6)/24:1(15Z)); PA(20:3(8Z,11Z,14Z)-O(5,6)/2:0); PA(20:3(8Z,11Z,14Z)-O(5,6)/8:0); PA(20:3(8Z,11Z,14Z)-O(5,6)/a-13:0); PA(20:3(8Z,11Z,14Z)-O(5,6)/a-15:0); PA(20:3(8Z,11Z,14Z)-O(5,6)/a-17:0); PA(20:3(8Z,11Z,14Z)-O(5,6)/a-21:0); PA(20:3(8Z,11Z,14Z)-O(5,6)/a-25:0); PA(20:3(8Z,11Z,14Z)-O(5,6)/i-12:0); PA(20:3(8Z,11Z,14Z)-O(5,6)/i-13:0); PA(20:3(8Z,11Z,14Z)-O(5,6)/i-14:0); PA(20:3(8Z,11Z,14Z)-O(5,6)/i-15:0); PA(20:3(8Z,11Z,14Z)-O(5,6)/i-16:0); PA(20:3(8Z,11Z,14Z)-O(5,6)/i-17:0); PA(20:3(8Z,11Z,14Z)-O(5,6)/i-18:0); PA(20:3(8Z,11Z,14Z)-O(5,6)/i-19:0); PA(20:3(8Z,11Z,14Z)-O(5,6)/i-20:0); PA(20:3(8Z,11Z,14Z)-O(5,6)/i-21:0); PA(20:3(8Z,11Z,14Z)-O(5,6)/i-22:0); PA(20:3(8Z,11Z,14Z)-O(5,6)/i-24:0); PA(20:3(8Z,11Z,14Z)-O(5,6)/P-16:0); PA(20:3(8Z,11Z,14Z)/14:0); PA(20:3(8Z,11Z,14Z)/14:1(9Z)); PA(20:3(8Z,11Z,14Z)/15:0); PA(20:3(8Z,11Z,14Z)/16:0); PA(20:3(8Z,11Z,14Z)/16:1(9Z)); PA(20:3(8Z,11Z,14Z)/18:0); PA(20:3(8Z,11Z,14Z)/18:1(11Z)); PA(20:3(8Z,11Z,14Z)/18:1(12Z)-2OH(9,10)); PA(20:3(8Z,11Z,14Z)/18:1(12Z)-O(9S,10R)); PA(20:3(8Z,11Z,14Z)/18:1(9Z)); PA(20:3(8Z,11Z,14Z)/18:1(9Z)-O(12,13)); PA(20:3(8Z,11Z,14Z)/18:2(10E,12Z)+=O(9)); PA(20:3(8Z,11Z,14Z)/18:2(9Z,11E)+=O(13)); PA(20:3(8Z,11Z,14Z)/18:2(9Z,12Z)); PA(20:3(8Z,11Z,14Z)/18:3(10,12,15)-OH(9)); PA(20:3(8Z,11Z,14Z)/18:3(6Z,9Z,12Z)); PA(20:3(8Z,11Z,14Z)/18:3(9,11,15)-OH(13)); PA(20:3(8Z,11Z,14Z)/18:3(9Z,12Z,15Z)); PA(20:3(8Z,11Z,14Z)/18:4(6Z,9Z,12Z,15Z)); PA(20:3(8Z,11Z,14Z)/20:0); PA(20:3(8Z,11Z,14Z)/20:1(11Z)); PA(20:3(8Z,11Z,14Z)/20:2(11Z,14Z)); PA(20:3(8Z,11Z,14Z)/20:3(5Z,11Z,14Z)-O(8,9)); PA(20:3(8Z,11Z,14Z)/20:3(5Z,8Z,11Z)); PA(20:3(8Z,11Z,14Z)/20:3(5Z,8Z,11Z)-O(14R,15S)); PA(20:3(8Z,11Z,14Z)/20:3(5Z,8Z,14Z)-O(11S,12R)); PA(20:3(8Z,11Z,14Z)/20:3(6,8,11)-OH(5)); PA(20:3(8Z,11Z,14Z)/20:3(8Z,11Z,14Z)); PA(20:3(8Z,11Z,14Z)/20:3(8Z,11Z,14Z)-2OH(5,6)); PA(20:3(8Z,11Z,14Z)/20:3(8Z,11Z,14Z)-O(5,6)); PA(20:3(8Z,11Z,14Z)/20:4(5E,8Z,12Z,14Z)-OH(11R)); PA(20:3(8Z,11Z,14Z)/20:4(5Z,7E,11Z,14Z)-OH(9)); PA(20:3(8Z,11Z,14Z)/20:4(5Z,8Z,10E,14Z)-OH(12S)); PA(20:3(8Z,11Z,14Z)/20:4(5Z,8Z,11Z,13E)+=O(15)); PA(20:3(8Z,11Z,14Z)/20:4(5Z,8Z,11Z,13E)-OH(15S)); PA(20:3(8Z,11Z,14Z)/20:4(5Z,8Z,11Z,14Z)); PA(20:3(8Z,11Z,14Z)/20:4(5Z,8Z,11Z,14Z)-OH(16R)); PA(20:3(8Z,11Z,14Z)/20:4(5Z,8Z,11Z,14Z)-OH(17)); PA(20:3(8Z,11Z,14Z)/20:4(5Z,8Z,11Z,14Z)-OH(18R)); PA(20:3(8Z,11Z,14Z)/20:4(5Z,8Z,11Z,14Z)-OH(19S)); PA(20:3(8Z,11Z,14Z)/20:4(5Z,8Z,11Z,14Z)-OH(20)); PA(20:3(8Z,11Z,14Z)/20:4(6E,8Z,11Z,13E)-2OH(5S,15S)); PA(20:3(8Z,11Z,14Z)/20:4(6E,8Z,11Z,14Z)+=O(5)); PA(20:3(8Z,11Z,14Z)/20:4(6E,8Z,11Z,14Z)-OH(5S)); PA(20:3(8Z,11Z,14Z)/20:4(6Z,8E,10E,14Z)-2OH(5S,12R)); PA(20:3(8Z,11Z,14Z)/20:4(7E,9E,11Z,13E)-3OH(5S,6R,15S)); PA(20:3(8Z,11Z,14Z)/20:4(8Z,11Z,14Z,17Z)); PA(20:3(8Z,11Z,14Z)/20:4(8Z,11Z,14Z,17Z)-2OH(5S,6R)); PA(20:3(8Z,11Z,14Z)/20:5(5Z,8Z,10E,14Z,17Z)-OH(12)); PA(20:3(8Z,11Z,14Z)/20:5(5Z,8Z,11Z,14Z,16E)-OH(18)); PA(20:3(8Z,11Z,14Z)/20:5(5Z,8Z,11Z,14Z,16E)-OH(18R)); PA(20:3(8Z,11Z,14Z)/20:5(5Z,8Z,11Z,14Z,17Z)); PA(20:3(8Z,11Z,14Z)/20:5(6E,8Z,11Z,14Z,17Z)-OH(5)); PA(20:3(8Z,11Z,14Z)/20:5(7Z,9Z,11E,13E,17Z)-3OH(5,6,15)); PA(20:3(8Z,11Z,14Z)/22:0); PA(20:3(8Z,11Z,14Z)/22:1(13Z)); PA(20:3(8Z,11Z,14Z)/22:2(13Z,16Z)); PA(20:3(8Z,11Z,14Z)/22:4(7Z,10Z,13Z,16Z)); PA(20:3(8Z,11Z,14Z)/22:5(4Z,7Z,10Z,13Z,16Z)); PA(20:3(8Z,11Z,14Z)/22:5(4Z,7Z,10Z,13Z,19Z)-O(16,17)); PA(20:3(8Z,11Z,14Z)/22:5(7Z,10Z,13Z,16Z,19Z)); PA(20:3(8Z,11Z,14Z)/22:6(4Z,7Z,10Z,12E,16Z,19Z)-OH(14)); PA(20:3(8Z,11Z,14Z)/22:6(4Z,7Z,10Z,13E,15E,19Z)-OH(17)); PA(20:3(8Z,11Z,14Z)/22:6(4Z,7Z,10Z,13Z,16Z,19Z)); PA(20:3(8Z,11Z,14Z)/22:6(4Z,7Z,11E,13Z,15E,19Z)-2OH(10S,17)); PA(20:3(8Z,11Z,14Z)/22:6(4Z,8Z,10Z,13Z,16Z,19Z)-OH(7)); PA(20:3(8Z,11Z,14Z)/22:6(5Z,7Z,10Z,13Z,16Z,19Z)-OH(4)); PA(20:3(8Z,11Z,14Z)/22:6(5Z,8E,10Z,13Z,15E,19Z)-2OH(7S, 17S)); PA(20:3(8Z,11Z,14Z)/24:0); PA(20:3(8Z,11Z,14Z)/24:1(15Z)); PA(20:3(8Z,11Z,14Z)/5-iso PGF2VI); PA(20:3(8Z,11Z,14Z)/6 keto-PGF1alpha); PA(20:3(8Z,11Z,14Z)/LTE4); PA(20:3(8Z,11Z,14Z)/PGD1); PA(20:3(8Z,11Z,14Z)/PGD2); PA(20:3(8Z,11Z,14Z)/PGE1); PA(20:3(8Z,11Z,14Z)/PGE2); PA(20:3(8Z,11Z,14Z)/PGF1alpha); PA(20:3(8Z,11Z,14Z)/PGF2alpha); PA(20:3(8Z,11Z,14Z)/PGJ2); PA(20:3(8Z,11Z,14Z)/TXB2); PA(20:4(5E,8Z,12Z,14Z)-OH(11R)/10:0); PA(20:4(5E,8Z,12Z,14Z)-OH(11R)/12:0); PA(20:4(5E,8Z,12Z,14Z)-OH(11R)/13:0); PA(20:4(5E,8Z,12Z,14Z)-OH(11R)/14:0); PA(20:4(5E,8Z,12Z,14Z)-OH(11R)/14:1(9Z)); PA(20:4(5E,8Z,12Z,14Z)-OH(11R)/15:0); PA(20:4(5E,8Z,12Z,14Z)-OH(11R)/16:0); PA(20:4(5E,8Z,12Z,14Z)-OH(11R)/16:1(9Z)); PA(20:4(5E,8Z,12Z,14Z)-OH(11R)/17:0); PA(20:4(5E,8Z,12Z,14Z)-OH(11R)/18:0); PA(20:4(5E,8Z,12Z,14Z)-OH(11R)/18:1(11Z)); PA(20:4(5E,8Z,12Z,14Z)-OH(11R)/18:1(9Z)); PA(20:4(5E,8Z,12Z,14Z)-OH(11R)/18:2(9Z,11Z)); PA(20:4(5E,8Z,12Z,14Z)-OH(11R)/18:2(9Z,12Z)); PA(20:4(5E,8Z,12Z,14Z)-OH(11R)/18:3(6Z,9Z,12Z)); PA(20:4(5E,8Z,12Z,14Z)-OH(11R)/18:3(9Z,12Z,15Z)); PA(20:4(5E,8Z,12Z,14Z)-OH(11R)/18:4(6Z,9Z,12Z,15Z)); PA(20:4(5E,8Z,12Z,14Z)-OH(11R)/19:0); PA(20:4(5E,8Z,12Z,14Z)-OH(11R)/19:2(10Z,13Z)); PA(20:4(5E,8Z,12Z,14Z)-OH(11R)/20:0); PA(20:4(5E,8Z,12Z,14Z)-OH(11R)/20:1(11Z)); PA(20:4(5E,8Z,12Z,14Z)-OH(11R)/20:2(11Z,14Z)); PA(20:4(5E,8Z,12Z,14Z)-OH(11R)/20:3(5Z,8Z,11Z)); PA(20:4(5E,8Z,12Z,14Z)-OH(11R)/20:3(8Z,11Z,14Z)); PA(20:4(5E,8Z,12Z,14Z)-OH(11R)/20:4(5Z,8Z,11Z,14Z)); PA(20:4(5E,8Z,12Z,14Z)-OH(11R)/20:4(8Z,11Z,14Z,17Z)); PA(20:4(5E,8Z,12Z,14Z)-OH(11R)/20:5(5Z,8Z,11Z,14Z,17Z)); PA(20:4(5E,8Z,12Z,14Z)-OH(11R)/21:0); PA(20:4(5E,8Z,12Z,14Z)-OH(11R)/22:0); PA(20:4(5E,8Z,12Z,14Z)-OH(11R)/22:1(13Z)); PA(20:4(5E,8Z,12Z,14Z)-OH(11R)/22:2(13Z,16Z)); PA(20:4(5E,8Z,12Z,14Z)-OH(11R)/22:4(7Z,10Z,13Z,16Z)); PA(20:4(5E,8Z,12Z,14Z)-OH(11R)/22:5(4Z,7Z,10Z,13Z,16Z)); PA(20:4(5E,8Z,12Z,14Z)-OH(11R)/22:5(7Z,10Z,13Z,16Z,19Z)); PA(20:4(5E,8Z,12Z,14Z)-OH(11R)/22:6(4Z,7Z,10Z,13Z,16Z,19Z)); PA(20:4(5E,8Z,12Z,14Z)-OH(11R)/24:0); PA(20:4(5E,8Z,12Z,14Z)-OH(11R)/24:1(15Z)); PA(20:4(5E,8Z,12Z,14Z)-OH(11R)/2:0); PA(20:4(5E,8Z,12Z,14Z)-OH(11R)/8:0); PA(20:4(5E,8Z,12Z,14Z)-OH(11R)/a-13:0); PA(20:4(5E,8Z,12Z,14Z)-OH(11R)/a-15:0); PA(20:4(5E,8Z,12Z,14Z)-OH(11R)/a-17:0); PA(20:4(5E,8Z,12Z,14Z)-OH(11R)/a-21:0); PA(20:4(5E,8Z,12Z,14Z)-OH(11R)/a-25:0); PA(20:4(5E,8Z,12Z,14Z)-OH(11R)/i-12:0); PA(20:4(5E,8Z,12Z,14Z)-OH(11R)/i-13:0); PA(20:4(5E,8Z,12Z,14Z)-OH(11R)/i-14:0); PA(20:4(5E,8Z,12Z,14Z)-OH(11R)/i-15:0); PA(20:4(5E,8Z,12Z,14Z)-OH(11R)/i-16:0); PA(20:4(5E,8Z,12Z,14Z)-OH(11R)/i-17:0); PA(20:4(5E,8Z,12Z,14Z)-OH(11R)/i-18:0); PA(20:4(5E,8Z,12Z,14Z)-OH(11R)/i-19:0); PA(20:4(5E,8Z,12Z,14Z)-OH(11R)/i-20:0); PA(20:4(5E,8Z,12Z,14Z)-OH(11R)/i-21:0)

Protein: Probable phospholipid-transporting ATPase IM (gene ATP8B4, UniProt Q8TF62, HMDBP01463, locus 15q21.2); also called ATPase class I type 8B member 4 (part 15 of 22)